# Ribosome - Klebsiella pneumoniae KCTC 2242
KEGG pathway kpo03010
Organism: Klebsiella pneumoniae KCTC 2242 (Prokaryotes > Bacteria > Enterobacteria > Klebsiella)
Projected from a reference pathway through KEGG orthologs, so not all of it need apply to this organism.
Only part of this genome's gene assignments is listed here.
Class: Genetic Information Processing > Translation

Genes:
  KPN2242_r25096: 16S ribosomal RNA [K01977]
  KPN2242_r25098: 16S ribosomal RNA [K01977]
  KPN2242_r25100: 16S ribosomal RNA [K01977]
  KPN2242_r25102: 16S ribosomal RNA [K01977]
  KPN2242_r25104: 16S ribosomal RNA [K01977]
  KPN2242_r25106: 16S ribosomal RNA [K01977]
  KPN2242_r25108: 16S ribosomal RNA [K01977]
  KPN2242_r25110: 16S ribosomal RNA [K01977]
  KPN2242_r25112: 23S ribosomal RNA [K01980]
  KPN2242_r25114: 23S ribosomal RNA [K01980]
  KPN2242_r25116: 23S ribosomal RNA [K01980]
  KPN2242_r25118: 23S ribosomal RNA [K01980]
  KPN2242_r25120: 23S ribosomal RNA [K01980]
  KPN2242_r25122: 23S ribosomal RNA [K01980]
  KPN2242_r25124: 23S ribosomal RNA [K01980]
  KPN2242_r25126: 23S ribosomal RNA [K01980]
  KPN2242_r25078: 5S ribosomal RNA [K01985]
  KPN2242_r25080: 5S ribosomal RNA [K01985]
  KPN2242_r25082: 5S ribosomal RNA [K01985]
  KPN2242_r25084: 5S ribosomal RNA [K01985]
  KPN2242_r25086: 5S ribosomal RNA [K01985]
  KPN2242_r25088: 5S ribosomal RNA [K01985]
  KPN2242_r25090: 5S ribosomal RNA [K01985]
  KPN2242_r25092: 5S ribosomal RNA [K01985]
  KPN2242_r25094: 5S ribosomal RNA [K01985]
  rplA (KPN2242_24760): 50S ribosomal protein L1 [K02863]
  rplJ (KPN2242_24765): 50S ribosomal protein L10 [K02864]
  rplK (KPN2242_24755): 50S ribosomal protein L11 [K02867]
  KPN2242_21225: ribosomal protein L13 [K02871]
  rplN (KPN2242_21560): 50S ribosomal protein L14 [K02874]
  rplO (KPN2242_21515): 50S ribosomal protein L15 [K02876]
  rplP (KPN2242_21575): 50S ribosomal protein L16 [K02878]
  rplQ (KPN2242_21485): 50S ribosomal protein L17 [K02879]
  rplR (KPN2242_21530): 50S ribosomal protein L18 [K02881]
  rplS (KPN2242_17700): 50S ribosomal protein L19 [K02884]
  rplB (KPN2242_21595): 50S ribosomal protein L2 [K02886]
  rplT (KPN2242_13860): 50S ribosomal protein L20 [K02887]
  rplU (KPN2242_21055): 50S ribosomal protein L21 [K02888]
  rplV (KPN2242_21585): 50S ribosomal protein L22 [K02890]
  rplW (KPN2242_21600): 50S ribosomal protein L23 [K02892]
  rplX (KPN2242_21555): 50S ribosomal protein L24 [K02895]
  KPN2242_16160: 50S ribosomal protein L25 [K02897]
  rpmA (KPN2242_21050): 50S ribosomal protein L27 [K02899]
  rpmB (KPN2242_22955): 50S ribosomal protein L28 [K02902]
  KPN2242_21570: 50S ribosomal protein L29 [K02904]
  rplC (KPN2242_21610): 50S ribosomal protein L3 [K02906]
  rpmD (KPN2242_21520): 50S ribosomal protein L30 [K02907]
  rpmE2 (KPN2242_04580): 50S ribosomal protein L31 type B [K02909]
  rpmE (KPN2242_24200): 50S ribosomal protein L31 [K02909]
  rpmF (KPN2242_08500): 50S ribosomal protein L32 [K02911]
  rpmG (KPN2242_22950): 50S ribosomal protein L33 [K02913]
  rpmH (KPN2242_23625): 50S ribosomal protein L34 [K02914]
  rpmI (KPN2242_13865): 50S ribosomal protein L35 [K02916]
  rpmJ (KPN2242_04585): 50S ribosomal protein L36 [K02919]
  rplD (KPN2242_21605): 50S ribosomal protein L4 [K02926]
  rplE (KPN2242_21550): 50S ribosomal protein L5 [K02931]
  rplF (KPN2242_21535): 50S ribosomal protein L6 [K02933]
  KPN2242_24770: 50S ribosomal subunit protein L7/L12 [K02935]
  rplI (KPN2242_01045): 50S ribosomal protein L9 [K02939]
  rpsA (KPN2242_07760): 30S ribosomal protein S1 [K02945]
  rpsJ (KPN2242_21615): 30S ribosomal protein S10 [K02946]
  KPN2242_21500: 30S ribosomal protein S11 [K02948]
  rpsL (KPN2242_21650): 30S ribosomal protein S12 [K02950]
  rpsM (KPN2242_21505): 30S ribosomal protein S13 [K02952]
  rpsN (KPN2242_21545): 30S ribosomal protein S14 [K02954]
  rpsO (KPN2242_20950): 30S ribosomal protein S15 [K02956]
  KPN2242_17715: 30S ribosomal protein S16 [K02959]
  rpsQ (KPN2242_21565): 30S ribosomal protein S17 [K02961]
  rpsR (KPN2242_01040): 30S ribosomal protein S18 [K02963]
  rpsS (KPN2242_21590): 30S ribosomal protein S19 [K02965]
  rpsB (KPN2242_03360): 30S ribosomal protein S2 [K02967]
  rpsT (KPN2242_02515): 30S ribosomal protein S20 [K02968]
  rpsU (KPN2242_20455): 30S ribosomal protein S21 [K02970]
  rpsC (KPN2242_21580): 30S ribosomal protein S3 [K02982]
  rpsD (KPN2242_21495): 30S ribosomal protein S4 [K02986]
  rpsE (KPN2242_21525): 30S ribosomal protein S5 [K02988]
  rpsF (KPN2242_01030): 30S ribosomal protein S6 [K02990]
  KPN2242_21645: 30S ribosomal protein S7 [K02992]
  rpsH (KPN2242_21540): 30S ribosomal protein S8 [K02994]
  rpsI (KPN2242_21220): 30S ribosomal protein S9 [K02996]
